One subsystem of Path2Models BMID000000141633, a genome-scale metabolic model of Gloeobacter violaceus (strain PCC 7421): 4 reactions and 5 genes.
The model assigns no subsystems; reactions are grouped by the KEGG pathway of their KEGG reaction, so a group may be only a fragment of its pathway. Arrows are two-way because the pipeline did not curate directions.

1. acetaldehyde:NAD+ oxidoreductase (CoA-acetylating), EC 1.2.1.10
   H(+) + NADH(2-) + acetyl-CoA(4-) <=> CoA + acetaldehyde + NAD(+)  (intracellular)
   Genes: MetaCyc_GH9A_1524_MONOMER or MetaCyc_GH9A_3898_MONOMER
   KEGG R00228

2. R05138, EC 3.7.1.-
   H2O + 2-Hydroxy-6-keto-2,4-heptadienoate <=> H(+) + acetate + 2-Hydroxy-2,4-pentadienoate  (intracellular)
   Genes: MetaCyc_GH9A_3096_MONOMER or MetaCyc_GH9A_3373_MONOMER or MetaCyc_GH9A_3883_MONOMER
   KEGG R05138

3. R05297, EC 4.2.1.132, 4.2.1.80
   2-Hydroxy-cis-hex-2,4-dienoate + H2O <=> 4-hydroxy-2-oxohexanoate  (intracellular)
   KEGG R05297, R05864

4. R05298, EC 4.1.3.-, 4.1.3.39
   pyruvate + propanal <=> 4-hydroxy-2-oxohexanoate  (intracellular)
   KEGG R05298

Genes: MetaCyc_GH9A_1524_MONOMER, MetaCyc_GH9A_3898_MONOMER, MetaCyc_GH9A_3096_MONOMER, MetaCyc_GH9A_3373_MONOMER, MetaCyc_GH9A_3883_MONOMER

Subsystem: Xylene degradation